HS (PaulineGHG/aucomana): NAD de novo biosynthesis I (from aspartate)
Organism: an organism or community that the file does not name
6 reactions and 5 genes.

1. L-aspartate oxidase (L-ASPARTATE-OXID-RXN)
   L-aspartate + dioxygen → H+ + 2-iminosuccinate + hydrogen peroxide  (cytosol)
   Genes: (EcHS_A2730) or (EcHS_A0804)

2. quinolinate synthetase complex, A subunit (QUINOLINATE-SYNTHA-RXN)
   2-iminosuccinate + glycerone phosphate → quinolinate + 2 H2O + phosphate  (cytosol)
   Genes: EcHS_A0804

3. nicotinate-nucleotide diphosphorylase (carboxylating) (QUINOPRIBOTRANS-RXN)
   5-phospho-α-D-ribose 1-diphosphate + quinolinate + 2 H+ → CO2 + β-nicotinate D-ribonucleotide + diphosphate  (cytosol)
   Genes: EcHS_A0113

4. nicotinate (nicotinamide) nucleotide adenylyltransferase (NICONUCADENYLYLTRAN-RXN)
   β-nicotinate D-ribonucleotide + ATP + H+ → diphosphate + nicotinate adenine dinucleotide  (cytosol)
   Genes: EcHS_A0691

5. Deamido-NAD+:L-glutamine amido-ligase (AMP-forming) (NAD-SYNTH-GLN-RXN)
   ATP + L-glutamine + nicotinate adenine dinucleotide + H2O → H+ + L-glutamate + AMP + diphosphate + NAD+  (cytosol)
   Genes: EcHS_A1822

6. NAD+ synthetase (NAD-SYNTH-NH3-RXN)
   nicotinate adenine dinucleotide + ammonium + ATP → H+ + AMP + diphosphate + NAD+  (cytosol)
   Genes: EcHS_A1822

Genes: EcHS_A2730, EcHS_A0804, EcHS_A1822, EcHS_A0691, EcHS_A0113